A KEGG organism pathway
Organism: Pseudonocardia sp. HH130630-07 (Prokaryotes > Bacteria > Actinomycetota > Pseudonocardia)
The steps and any description are KEGG's general ones. This genome's genes are matched to them by orthology.
Only part of this genome's gene assignments is listed here.

Reactions
5-Oxoproline => L-Glutamate. ATP + 5-Oxoproline + 2 H2O <=> ADP + Orthophosphate + L-Glutamate (R00251, EC 3.5.2.9). Catalysed by 5-oxoprolinase (ATP-hydrolysing) subunit A: AFB00_12780.
Glutathione => Cys-Gly + L-Glutamate. Glutathione + H2O <=> Cys-Gly + L-Glutamate (R00494, EC 3.4.19.13). Catalysed by gamma-glutamyltranspeptidase / glutathione hydrolase: AFB00_24035, AFB00_27685.
Cys-Gly => Glycine + L-Cysteine. Cys-Gly + H2O <=> L-Cysteine + Glycine (R00899, EC 3.4.11.1, 3.4.11.2). Catalysed by leucyl aminopeptidase: AFB00_01435; aminopeptidase N: AFB00_03910.
Glutathione + L-Amino acid => (5-L-Glutamyl)-L-amino acid + Cys-Gly. Glutathione + L-Amino acid <=> Cys-Gly + (5-L-Glutamyl)-L-amino acid (R01262, EC 2.3.2.2). Catalysed by gamma-glutamyltranspeptidase / glutathione hydrolase: AFB00_24035, AFB00_27685.
R-S-Glutathione => R-S-Cysteinylglycine + L-Glutamate. R-S-Glutathione + H2O <=> R-S-Cysteinylglycine + L-Glutamate (R03916, EC 2.3.2.2). Catalysed by gamma-glutamyltranspeptidase / glutathione hydrolase: AFB00_24035, AFB00_27685.
R-S-Cysteinylglycine => S-Substituted L-cysteine + Glycine. R-S-Cysteinylglycine + H2O <=> S-Substituted L-cysteine + Glycine (R04951, EC 3.4.11.1, 3.4.11.2). Catalysed by leucyl aminopeptidase: AFB00_01435; aminopeptidase N: AFB00_03910.
Glutathione => Glutathione disulfide. 2 Glutathione + ROOH <=> Glutathione disulfide + H2O + ROH (R12578, EC 1.11.1.27). Catalysed by glutaredoxin/glutathione-dependent peroxiredoxin: AFB00_00050.
NADP+ => NADPH. Isocitrate + NADP+ <=> 2-Oxoglutarate + CO2 + NADPH + H+ (R00267, EC 1.1.1.42). Catalysed by isocitrate dehydrogenase: AFB00_15625.
NADP+ => NADPH. 6-Phospho-D-gluconate + NADP+ <=> D-Ribulose 5-phosphate + CO2 + NADPH + H+ (R01528, EC 1.1.1.44). Catalysed by 6-phosphogluconate dehydrogenase: AFB00_11170, AFB00_19030.
NADP+ => NADPH. beta-D-Glucose 6-phosphate + NADP+ <=> D-Glucono-1,5-lactone 6-phosphate + NADPH + H+ (R02736, EC 1.1.1.363, 1.1.1.49). Catalysed by glucose-6-phosphate 1-dehydrogenase: AFB00_07170, AFB00_24990, AFB00_26785.
L-Ornithine => Putrescine. L-Ornithine <=> Putrescine + CO2 (R00670, EC 4.1.1.17). Catalysed by ornithine decarboxylase: AFB00_25775.
Putrescine => Spermidine. S-Adenosylmethioninamine + Putrescine <=> 5'-Methylthioadenosine + Spermidine (R01920, EC 2.5.1.16). Catalysed by spermidine synthase: AFB00_25780.
Cadaverine => Aminopropylcadaverine. S-Adenosylmethioninamine + Cadaverine <=> 5'-Methylthioadenosine + Aminopropylcadaverine (R08359, EC 2.5.1.16). Catalysed by spermidine synthase: AFB00_25780.

Name of this pathway: Glutathione metabolism - Pseudonocardia sp. HH130630-07
KEGG pathway phh00480
Class: Metabolism > Metabolism of other amino acids
